A KEGG organism pathway
Organism: Corynebacterium diphtheriae NCTC11397 (Prokaryotes > Bacteria > Actinomycetota > Corynebacterium)
Genes are placed on KEGG's reference pathway by orthology. The organism may not use every step.

[Reactions]
2-Oxo-3-hydroxy-4-phosphobutanoate <=> O-Phospho-4-hydroxy-L-threonine. O-Phospho-4-hydroxy-L-threonine + 2-Oxoglutarate <=> 2-Oxo-3-hydroxy-4-phosphobutanoate + L-Glutamate (R05085, EC 2.6.1.52). Catalysed by phosphoserine aminotransferase: serC (ERS451417_00712).
D-Ribose 5-phosphate + D-Glyceraldehyde 3-phosphate + L-Glutamine => Pyridoxal phosphate. D-Ribose 5-phosphate + D-Glyceraldehyde 3-phosphate + L-Glutamine <=> Pyridoxal phosphate + L-Glutamate + 3 H2O + Orthophosphate (R10089, EC 4.3.3.6). Catalysed by pyridoxal 5'-phosphate synthase pdxS subunit: pdxS (ERS451417_00152); pyridoxal 5'-phosphate synthase pdxT subunit: pdxT (ERS451417_00153).
O-Phospho-4-hydroxy-L-threonine => 4-Hydroxy-L-threonine. O-Phospho-4-hydroxy-L-threonine + H2O <=> 4-Hydroxy-L-threonine + Orthophosphate (R05086, EC 4.2.3.1). Catalysed by threonine synthase: thrC (ERS451417_01676).
Pyridoxal => Pyridoxal phosphate. ATP + Pyridoxal <=> ADP + Pyridoxal phosphate (R00174, EC 2.7.1.35). Catalysed by pyridoxine kinase: pdxY (ERS451417_01731).
Pyridoxine => Pyridoxine phosphate. ATP + Pyridoxine <=> ADP + Pyridoxine phosphate (R01909, EC 2.7.1.35). Catalysed by pyridoxine kinase: pdxY.
Pyridoxamine => Pyridoxamine phosphate. ATP + Pyridoxamine <=> ADP + Pyridoxamine phosphate (R02493, EC 2.7.1.35). Catalysed by pyridoxine kinase: pdxY.

This pathway is Vitamin B6 metabolism - Corynebacterium diphtheriae NCTC11397.
KEGG pathway cdip00750
Class: Metabolism > Metabolism of cofactors and vitamins

[Modules complete in this genome]
Pyridoxal phosphate biosynthesis, R5P + glyceraldehyde-3P + glutamine => pyridoxal-P (M00916)
